AGORA 1.03 Trabulsiella guamensis ATCC 49490: Lipopolysaccharide biosynthesis
Organism: Trabulsiella guamensis ATCC 49490
30 reactions and 20 genes.

- D-Arabinose 5-phosphate + H2O + Phosphoenolpyruvate ⇌ 3-Deoxy-D-manno-octulosonate 8-phosphate + phosphate in the cytosol. 3-deoxy-D-manno-octulosonic-acid 8-phosphate synthease, reversible, encoded by g.244739.CDS.793.
- H2O + 3-Deoxy-D-manno-octulosonate 8-phosphate → 3-Deoxy-D-manno-2-octulosonate + phosphate in the cytosol. 3-deoxy-manno-octulosonate-8-phosphatase (EC 3.1.3.45), encoded by g.244739.CDS.3102.
- CTP + 3-Deoxy-D-manno-2-octulosonate → CMP-3-deoxy-D-manno-octulosonate + Diphosphate in the cytosol. 3-deoxy-manno-octulosonate cytidylyltransferase (EC 2.7.7.38), encoded by g.244739.CDS.1082 or (g.244739.CDS.1057 or g.244739.CDS.2725).
- CMP-3-deoxy-D-manno-octulosonate + KDO-lipid IV(A) ⇌ CMP + H+ + KDO(2)-lipid IV(A) in the cytosol. 3-deoxy-D-manno-octulosonic acid transferase, encoded by g.244739.CDS.3232.
- Dodecanoyl-ACP (n-C12:0ACP) + KDO(2)-lipid IV(A) → acyl carrier protein + KDO(2)-lipid IV(A) with laurate in the cytosol. Endotoxin Synthesis (lauroyl transferase) (EC 2.3.1.241), encoded by g.244739.CDS.261 or g.244739.CDS.91.
- KDO(2)-lipid IV(A) with laurate + Myristoyl-ACP (n-C14:0ACP) → acyl carrier protein + KDO(2)-lipid (A) in the cytosol. Endotoxin Synthesis (myristoyl transferase) (EC 2.3.1.243), encoded by g.244739.CDS.396.
- ADP-L-glycero-D-manno-heptose + KDO(2)-lipid (A) → ADP + H+ + heptosyl-kdo2-lipidA in the cytosol. heptosyltransferase I (LPS core synthesis) (EC 2.4), encoded by g.244739.CDS.3086.
- ADP-L-glycero-D-manno-heptose + heptosyl-kdo2-lipidA → ADP + H+ + heptosyl-heptosyl-kdo2-lipidA in the cytosol. heptosyltransferase II (LPS core synthesis) (EC 2), encoded by g.244739.CDS.3604.
- ATP + heptosyl-heptosyl-kdo2-lipidA → ADP + H+ + phospho-heptosyl-heptosyl-kdo2-lipidA in the cytosol. LPS heptose kinase I (LPS core synthesis), encoded by unknown gene.
- ADP-L-glycero-D-manno-heptose + phospho-heptosyl-heptosyl-kdo2-lipidA → ADP + H+ + heptosyl-phospho-heptosyl-heptosyl-kdo2-lipidA in the cytosol. heptosyltransferase III (LPS core synthesis), encoded by g.244739.CDS.3817.
- ATP + heptosyl-phospho-heptosyl-heptosyl-kdo2-lipidA → ADP + H+ + phospho-heptosyl-phospho-heptosyl-heptosyl-kdo2-lipidA in the cytosol. LPS heptose kinase II (LPS core synthesis), encoded by unknown gene.
- CMP-3-deoxy-D-manno-octulosonate + phospho-heptosyl-phospho-heptosyl-heptosyl-kdo2-lipidA → CMP + H+ + kdo-phospho-heptosyl-phospho-heptosyl-heptosyl-kdo2-lipidA in the cytosol. 3-deoxy-D-manno-octulosonic acid transferase III (LPS core biosynthesis), encoded by unknown gene.
- dTDP-L-rhamnose + kdo-phospho-heptosyl-phospho-heptosyl-heptosyl-kdo2-lipidA → dTDP + H+ + inner core oligosaccharide lipid A (E coli) in the cytosol. rhamnosyltransferase I (LPS core biosynthesis), encoded by unknown gene.
- inner core oligosaccharide lipid A (E coli) + UDPglucose → glucosyl-inner core oligosaccharide lipid A + H+ + UDP in the cytosol. glucosyltransferase I (LPS core synthesis), encoded by g.244739.CDS.3205.
- glucosyl-inner core oligosaccharide lipid A + UDPglucose → galactosyl-glucosyl-inner core oligosaccharide lipid A + H+ + UDP in the cytosol. galactosyltransferase I (LPS core synthesis), encoded by unknown gene.
- galactosyl-glucosyl-inner core oligosaccharide lipid A + UDPglucose → glucosyl-galactosyl-glucosyl-inner core oligosaccharide lipid A + H+ + UDP in the cytosol. glucosyltransferase II (LPS core synthesis), encoded by unknown gene.
- glucosyl-galactosyl-glucosyl-inner core oligosaccharide lipid A + UDPglucose → glucosyl-glucosyl-galactosyl-glucosyl-inner core oligosaccharide lipid A + H+ + UDP in the cytosol. glucosyltransferase III (LPS core synthesis), encoded by unknown gene.
- ADP-L-glycero-D-manno-heptose + glucosyl-glucosyl-galactosyl-glucosyl-inner core oligosaccharide lipid A → ADP + core oligosaccharide lipid A + H+ in the cytosol. heptosyltransferase IV (LPS core synthesis) (EC 2.4.1.56), encoded by unknown gene.
- CMP-3-deoxy-D-manno-octulosonate + 2,3,23-Tetrakis(beta-hydroxymyristoyl)-D-glucosaminyl-1,6-beta-D-glucosamine 1,4-bisphosphate → CMP + H+ + KDO-lipid IV(A) in the cytosol. 3-deoxy-D-manno-octulosonic acid transferase (EC 2.4.99.12), encoded by g.244739.CDS.3232.
- Sedoheptulose 7-phosphate ⇌ D-Glycero-D-manno-heptose 7-phosphate in the cytosol. sedoheptulose 7-phosphate isomerase (reversible), encoded by unknown gene.
- ATP + D-Glycero-D-manno-heptose 7-phosphate → ADP + D-Glycero-D-manno-heptose 1,7-bisphosphate + H+ in the cytosol. D-glycero-D-manno-heptose 7-phosphate kinase, encoded by unknown gene.
- D-Glycero-D-manno-heptose 1,7-bisphosphate + H2O → D-Glycero-D-manno-heptose 1-phosphate + phosphate in the cytosol. D-glycero-D-manno-heptose 1,7-bisphosphate phosphatase, encoded by g.244739.CDS.944.
- ATP + D-Glycero-D-manno-heptose 1-phosphate + H+ → ADP-D-glycero-D-manno-heptose + Diphosphate in the cytosol. D-glycero-D-manno-hepose 1-phosphate adenyltransferase (EC 2.7.7.70), encoded by unknown gene.
- ADP-D-glycero-D-manno-heptose → ADP-L-glycero-D-manno-heptose in the cytosol. ADP-D-glycero-D-manno-heptose epimerase (EC 5.1.3.20), encoded by g.244739.CDS.3497.
- dTDP-4-dehydro-6-deoxy-L-mannose(2-) + H+ + NADPH ⇌ dTDP-L-rhamnose + NADP+ in the cytosol. dTDP-4-dehydrorhamnose reductase, reversible, encoded by unknown gene.
- H2O + UDP-3-O-(3-hydroxytetradecanoyl)-N-acetylglucosamine → acetate + UDP-3-O-(3-hydroxytetradecanoyl)-D-glucosamine in the cytosol. UDP-3-O-acetylglucosamine deacetylase (EC 3.5.1.108), encoded by g.244739.CDS.1086.
- (R)-3-Hydroxytetradecanoyl-[acyl-carrier protein] + UDP-3-O-(3-hydroxytetradecanoyl)-D-glucosamine → acyl carrier protein + H+ + UDP-2,3-bis(3-hydroxytetradecanoyl)glucosamine in the cytosol. UDP-3-O-(3-hydroxymyristoyl)glucosamine acyltransferase (EC 2.3.1.191), encoded by g.244739.CDS.1674.
- 2,3-Bis(3-hydroxytetradecanoyl)-beta-D-glucosaminyl 1-phosphate + UDP-2,3-bis(3-hydroxytetradecanoyl)glucosamine → H+ + Lipid A Disaccharide + UDP in the cytosol. Lipid A disaccaride synthase (EC 2.4.1.182), encoded by g.244739.CDS.1051.
- ATP + Lipid A Disaccharide → ADP + H+ + 2,3,23-Tetrakis(beta-hydroxymyristoyl)-D-glucosaminyl-1,6-beta-D-glucosamine 1,4-bisphosphate in the cytosol. Tetraacyldisaccharide 4kinase (EC 2.7.1.130), encoded by g.244739.CDS.1419.
- H2O + UDP-2,3-bis(3-hydroxytetradecanoyl)glucosamine → 2 H+ + 2,3-Bis(3-hydroxytetradecanoyl)-beta-D-glucosaminyl 1-phosphate + UMP in the cytosol. UDP-sugar hydrolase (EC 3.6.1.54), encoded by g.244739.CDS.1126.